Organism: Bos taurus
Category: Metabolic
Propagated by homology from PW027643

Summary:
A triglyceride (TG, triacylglycerol, TAG, or triacylglyceride) is an ester derived from glycerol and three fatty acids. Triglycerides are the main constituents of body fat in humans and other animals, as well as vegetable fat. They are also present in the blood to enable the bidirectional transference of adipose fat and blood glucose from the liver, and are a major component of human skin oils. (Wikipedia) De novo biosynthesis of triglycerides is also known as the phosphatidic acid pathway, and it is mainly associated with the liver and adipose tissue. All membrane-localized enzymes are coloured dark green in the image. First, dihydroxyacetone phosphate (or glycerone phosphate) from glycolysis is used by the cytosolic enzyme glycerol-3-phosphate dehydrogenase [NAD(+)] to synthesize sn-glycerol 3-phosphate. Second, the mitochondrial outer membrane enzyme glycerol-3-phosphate acyltransferase esterifies an acyl-group to the sn-1 position of sn-glycerol 3-phosphate to form 1-acyl-sn-glycerol 3-phosphate (lysophosphatidic acid or LPA). The next three steps are localized to the endoplasmic reticulum membrane. The enzyme 1-acyl-sn-glycerol-3-phosphate acyltransferase converts LPA into phosphatidic acid (1,2-diacyl-sn-glycerol 3-phosphate) by esterifying an acyl-group to the sn-2 position of the glycerol backbone. Next, magnesium-dependent phosphatidate phosphatase catalyzes the conversion of phosphatidic acid into diacylglycerol. Last, the enzyme diacylglycerol O-acyltransferase synthesizes triacylglycerol from diacylglycerol and a fatty acyl-CoA.

Reactions among these elements:
1. Dihydroxyacetone phosphate + NADH => Glycerol 3-phosphate + NAD; catalyst: Glycerol-3-phosphate dehydrogenase [NAD(+)], cytoplasmic (GPD1)
2. Octanoyl-CoA + Glycerol 3-phosphate => Coenzyme A + LysoPA(8:0/0:0); catalyst: Glycerol-3-phosphate acyltransferase (GNPAT)
3. LysoPA(8:0/0:0) + Heptadecanoyl-CoA => Coenzyme A + PA(8:0/17:0); catalyst: 1-Acyl-sn-glycerol-3-phosphate acyltransferase (AGPAT1)
4. PA(8:0/17:0) + Water => DG(8:0/17:0/0:0) + Phosphate; catalyst: Phosphatidate phosphatase
5. DG(8:0/17:0/0:0) + Decanoyl-CoA => TG(8:0/17:0/10:0) + Coenzyme A; catalyst: Diacylglycerol O-acyltransferase

Proteins:
Glycerol-3-phosphate dehydrogenase [NAD(+)], cytoplasmic (GPD1, Q5EA88)

Metabolites:
Coenzyme A; Decanoyl-CoA; DG(8:0/17:0/0:0); Dihydroxyacetone phosphate; Glycerol 3-phosphate; Heptadecanoyl-CoA; Hydrogen Ion; LysoPA(8:0/0:0); NAD; NADH; Octanoyl-CoA; PA(8:0/17:0); Phosphate; TG(8:0/17:0/10:0); Water

Pathway: De Novo Triacylglycerol Biosynthesis TG(8:0/17:0/10:0) (PW160282)